Cardiolipin Biosynthesis CL(18:4(6Z,9Z,12Z,15Z)/20:4(5Z,8Z,11Z,14Z)/18:0/20:2(11Z,14Z)) (PW341320)

Organism: Mus musculus
Category: Metabolic
Propagated by homology from PW251763

Description:
Cardiolipin (CL) is an important component of the inner mitochondrial membrane where it constitutes about 20% of the total lipid composition. It is essential for the optimal function of numerous enzymes that are involved in mitochondrial energy metabolism (Wikipedia). Cardiolipin biosynthesis occurs mainly in the mitochondria, but there also exists an alternative synthesis route for CDP-diacylglycerol that takes place in the endoplasmic reticulum. This second route may supplement this pathway. All membrane-localized enzymes are coloured dark green in the image. First, dihydroxyacetone phosphate (or glycerone phosphate) from glycolysis is used by the cytosolic enzyme glycerol-3-phosphate dehydrogenase [NAD(+)] to synthesize sn-glycerol 3-phosphate. Second, the mitochondrial outer membrane enzyme glycerol-3-phosphate acyltransferase esterifies an acyl-group to the sn-1 position of sn-glycerol 3-phosphate to form 1-acyl-sn-glycerol 3-phosphate (lysophosphatidic acid or LPA). Third, the enzyme 1-acyl-sn-glycerol-3-phosphate acyltransferase converts LPA into phosphatidic acid (PA or 1,2-diacyl-sn-glycerol 3-phosphate) by esterifying an acyl-group to the sn-2 position of the glycerol backbone. PA is then transferred to the inner mitochondrial membrane to continue cardiolipin synthesis. Fourth, magnesium-dependent phosphatidate cytidylyltransferase catalyzes the conversion of PA into CDP-diacylglycerol. Fifth, CDP-diacylglycerol--glycerol-3-phosphate 3-phosphatidyltransferase synthesizes phosphatidylglycerophosphate (PGP). Sixth, phosphatidylglycerophosphatase and protein-tyrosine phosphatase dephosphorylates PGP to form phosphatidylglycerol (PG). Last, cardiolipin synthase catalyzes the synthesis of cardiolipin by transferring a phosphatidyl group from a second CDP-diacylglycerol to PG. It requires a divalent metal cation cofactor.

Proteins:
Glycerol-3-phosphate dehydrogenase [NAD(+)], cytoplasmic (Gpd1, P13707); Glycerol-3-phosphate dehydrogenase [NAD(+)], cytoplasmic (Gpd1, Q5DTS5); 1-Acyl-sn-glycerol-3-phosphate acyltransferase epsilon (Agpat5, Q9D1E8); 1-acyl-sn-glycerol-3-phosphate acyltransferase epsilon (Agpat5, Q8CGN6); Phosphatidate cytidylyltransferase 2 (Cds2, Q99L43); Phosphatidate cytidylyltransferase 2 (Cds2, Q6NSU1); CDP-diacylglycerol--glycerol-3-phosphate 3-phosphatidyltransferase, mitochondrial (Pgs1, Q8BHF7); CDP-diacylglycerol--glycerol-3-phosphate 3-phosphatidyltransferase, mitochondrial (Pgs1, Q8R4R7); Phosphatidylglycerophosphatase and protein-tyrosine phosphatase 1 (Ptpmt1, Q66GT5); Phosphatidylglycerophosphatase and protein-tyrosine phosphatase 1 (Ptpmt1, Q9D622); Glycerol-3-phosphate acyltransferase; Cardiolipin synthase

Genes in the diagram:
Gpam, Crls1

Metabolites:
Arachidonyl-CoA; Coenzyme A; Cytidine monophosphate; Cytidine triphosphate; Dihydroxyacetone phosphate; Glycerol 3-phosphate; Hydrogen Ion; LysoPA(18:4(6Z,9Z,12Z,15Z)/0:0); NAD; NADH; PA(18:4(6Z,9Z,12Z,15Z)/20:4(5Z,8Z,11Z,14Z)); PG(16:0/16:0); Phosphate; Pyrophosphate; Stearidonoyl-CoA; Water

Reactions among these elements:
1. Dihydroxyacetone phosphate + NADH => Glycerol 3-phosphate + NAD; enzyme: Glycerol-3-phosphate dehydrogenase [NAD(+)], cytoplasmic (Gpd1)
2. Stearidonoyl-CoA + Glycerol 3-phosphate => Coenzyme A + LysoPA(18:4(6Z,9Z,12Z,15Z)/0:0); enzyme: Glycerol-3-phosphate acyltransferase (Gpam)
3. LysoPA(18:4(6Z,9Z,12Z,15Z)/0:0) + Arachidonyl-CoA => Coenzyme A + PA(18:4(6Z,9Z,12Z,15Z)/20:4(5Z,8Z,11Z,14Z)); enzyme: 1-Acyl-sn-glycerol-3-phosphate acyltransferase epsilon